One subsystem of 412419.20 (emmamglass/Bacterial_Pathogens_GENRE_Database), a genome-scale metabolic model of Borrelia duttonii Ly: 19 reactions and 20 genes.
The model file names no subsystems; reactions are grouped by the subsystem or pathway that their identifiers have in BiGG, VMH, KEGG or MetaCyc, so a group may be only a fragment of its pathway.
Gene identifiers with a prefix, such as bdu:BDU_90, appear to be sequence matches in KEGG and can belong to other species.

1. (S)-Lactate:NAD+ oxidoreductase, EC 1.1.1.27
   NAD + L-Lactate <-> NADH + Pyruvate + H+  (cytosol)
   Genes: bdu:BDU_90

2. ATP:pyruvate 2-O-phosphotransferase, EC 2.7.1.40
   ADP + Phosphoenolpyruvate + H+ <-> ATP + Pyruvate  (cytosol)
   Genes: bdu:BDU_347

3. 3-PGK, EC 2.7.2.3
   3-Phosphoglycerate + ATP <-> 1,3-Bisphospho-D-glycerate + ADP  (cytosol)
   Genes: bdu:BDU_60

4. 3-phosphoglyceraldehyde dehydrogenase, EC 1.2.1.12, 1.2.1.59
   NAD + Phosphate + Glyceraldehyde3-phosphate <-> NADH + H+ + 1,3-Bisphospho-D-glycerate  (cytosol)
   Genes: bdu:BDU_61

5. Protein-N(pai)-phosphohistidine:sugar N(pai)-phosphotransferase, EC 2.7.1.69
   ALPHA-D-GLUCOSE + Protein N-pros-phosphohistidine <-> 6-O-phosphonato-alpha-D-glucopyranose + Protein histidine  (cytosol)
   Genes: bdu:BDU_119 or bdu:BDU_648 or bdu:BDU_13011 or bdu:BDU_561

6. Protein-N(pai)-phosphohistidine:sugar N(pai)-phosphotransferase, EC 2.7.1.69
   Salicin + Protein N-pros-phosphohistidine <-> Salicin-6P + Protein histidine  (cytosol)
   Genes: bdu:BDU_561

7. Protein-N(pai)-phosphohistidine:sugar N(pai)-phosphotransferase, EC 2.7.1.69
   Ursin + Protein N-pros-phosphohistidine <-> Arbutin-6P + Protein histidine  (cytosol)
   Genes: bdu:BDU_561

8. ATP:alpha-D-glucose 6-phosphotransferase, EC 2.7.1.1, 2.7.1.2
   ATP + ALPHA-D-GLUCOSE <-> ADP + H+ + 6-O-phosphonato-alpha-D-glucopyranose  (cytosol)
   Genes: bce:BC0441 or myl:C3E77_01360 or nmk:CHR53_03970

9. RXN-6182, EC 5.3.1.9
   6-O-phosphonato-alpha-D-glucopyranose <-> 6-O-phosphonato-beta-D-fructofuranose  (cytosol)
   Genes: bdu:BDU_733 or bcw:Q7M_741

10. 6-phosphofructokinase, EC 2.7.1.11
   ATP + 6-O-phosphonato-beta-D-fructofuranose <-> ADP + H+ + 1,6-di-O-phosphonato-beta-D-fructofuranose  (cytosol)
   Genes: bdu:BDU_730

11. 1,6-Diphosphofructose aldolase, EC 4.1.2.13
   1,6-di-O-phosphonato-beta-D-fructofuranose <-> Glycerone-phosphate + Glyceraldehyde3-phosphate  (cytosol)
   Genes: bdu:BDU_443

12. Triosephosphate Isomerase, EC 5.3.1.1
   Glyceraldehyde3-phosphate <-> Glycerone-phosphate  (cytosol)
   Genes: bdu:BDU_59

13. Glucokinase, EC 2.7.1.1, 2.7.1.2
   beta-D-Glucose + ATP <-> beta-D-Glucose 6-phosphate + ADP + H+  (cytosol)
   Genes: bce:BC0441 or myl:C3E77_01360 or nmk:CHR53_03970

14. Glucose-6-Phosphate Isomerase, EC 5.1.3.15, 5.3.1.9
   D-glucose-6-phosphate <-> beta-D-Glucose 6-phosphate  (cytosol)
   Genes: bdu:BDU_733 or bcw:Q7M_741

15. Glucose-6-Phosphate Isomerase, EC 5.3.1.9
   beta-D-Glucose 6-phosphate <-> D-fructose-6-phosphate  (cytosol)
   Genes: bdu:BDU_733 or bcw:Q7M_741

16. 2-Phospho-D-glycerate 2,3-phosphomutase, EC 5.4.2.1, 5.4.2.11, 5.4.2.12
   3-Phosphoglycerate <-> 2-Phospho-D-glycerate  (cytosol)
   Genes: bdu:BDU_661

17. 14-3-2-protein, EC 4.2.1.11
   2-Phospho-D-glycerate <-> H2O + Phosphoenolpyruvate  (cytosol)
   Genes: bdu:BDU_336

18. Atp:Oxaloacetate Carboxy-Lyase (Transphosphorylating;Phosphoenolpyruvate-Forming), EC 4.1.1.49
   ATP + Oxaloacetate <-> ADP + CO2 + Phosphoenolpyruvate  (cytosol)

19. Phosphoglucomutase, EC 5.4.2.2, 5.4.2.5
   Glucose-1-phosphate <-> D-glucose-6-phosphate  (cytosol)
   Genes: scou:SCORR_v1c07590 or bdu:BDU_10

Genes: bdu:BDU_90, bdu:BDU_60, bdu:BDU_119, bdu:BDU_648, bdu:BDU_13011, bdu:BDU_561, bce:BC0441, myl:C3E77_01360, nmk:CHR53_03970, bdu:BDU_661, bdu:BDU_443, bdu:BDU_336, bdu:BDU_347, bdu:BDU_733, bcw:Q7M_741, bdu:BDU_61, scou:SCORR_v1c07590, bdu:BDU_10, bdu:BDU_59, bdu:BDU_730

Subsystem: Glycolysis / Gluconeogenesis